One subsystem of AGORA2 Moraxella catarrhalis 12P80B1, a genome-scale metabolic model of Moraxella catarrhalis 12P80B1, version 2.01: 14 reactions and 7 genes.
Reactions are grouped by the subsystem they have in other AGORA2 strains.

1. oxidoreductase, EC 1.14.13.-
   2-Octaprenyl-3-methyl-6-methoxy-1,4-benzoquinone + Nicotinamide adenine dinucleotide phosphate - reduced + O2 -> Water + Nicotinamide adenine dinucleotide phosphate + 2-Octaprenyl-3-methyl-5-hydroxy-6-methoxy-1,4-benzoquinone  (cytoplasm)
   Genes: 857577.3.1054_16.peg

2. 3-demethylubiquinone-9 3-o-methyltransferase, EC 2.1.1.64
   S-Adenosyl-L-methionine + 2-Octaprenyl-3-methyl-5-hydroxy-6-methoxy-1,4-benzoquinone <-> S-Adenosyl-L-homocysteine + Ubiquinone-8  (cytoplasm)
   Genes: 857577.3.42_11.peg or 857577.3.42_11.peg or 857577.3.843_11.peg or 857577.3.843_11.peg

3. S-adenosylmethione:2-demthylmenaquinone methyltransferase (menaquinone 8)
   2-Demethylmenaquinone 8 + S-Adenosyl-L-methionine <-> S-Adenosyl-L-homocysteine + proton + Menaquinone 8  (cytoplasm)
   Genes: 857577.3.1255.peg

4. S-adenosylmethione:2-demthylmenaquinole methyltransferase (menaquinone 8), EC 2.1.1.163
   2-Demethylmenaquinol 8 + S-Adenosyl-L-methionine -> S-Adenosyl-L-homocysteine + proton + Menaquinol 8  (cytoplasm)

5. Chorismate pyruvate lyase, EC 4.1.3.40
   chorismate -> 4-hydroxybenzoate + Pyruvate  (cytoplasm)
   Genes: 857577.3.685_1.peg

6. Hydroxybenzoate octaprenyltransferase, EC 2.5.1.39
   4-hydroxybenzoate + all-trans-Octaprenyl diphosphate -> 3-Octaprenyl-4-hydroxybenzoate + Diphosphate  (cytoplasm)
   Genes: 857577.3.809_4.peg

7. Octaprenyl-hydroxybenzoate decarboxylase, EC 4.1.1.-
   3-Octaprenyl-4-hydroxybenzoate + proton -> 2-Octaprenylphenol + Carbon dioxide  (cytoplasm)

8. 2-Octaprenylphenol hydroxylase (anaerobic)
   2-Octaprenylphenol + 2 ATP + 3 Water + Nicotinamide adenine dinucleotide -> 2-Octaprenyl-6-hydroxyphenol + 2 ADP + 3 proton + Nicotinamide adenine dinucleotide - reduced + 2 hydrogenphosphate  (cytoplasm)

9. 2-octaprenyl-6-hydroxyphenol methylase, EC 2.1.1.222, 2.1.1.64
   2-Octaprenyl-6-hydroxyphenol + S-Adenosyl-L-methionine -> 2-Octaprenyl-6-methoxyphenol + S-Adenosyl-L-homocysteine + proton  (cytoplasm)
   Genes: 857577.3.42_11.peg or 857577.3.42_11.peg or 857577.3.843_11.peg or 857577.3.843_11.peg

10. 2-octaprenyl-6-methoxyphenol hydroxylase, EC 1.14.13.-
   2-Octaprenyl-6-methoxyphenol + O2 -> 2-Octaprenyl-6-methoxy-1,4-benzoquinone + Water  (cytoplasm)
   Genes: 857577.3.577.peg

11. 2-octaprenyl-6-methoxyphenol hydroxylase (anaerobic), EC 1.14.13.-
   2-Octaprenyl-6-methoxyphenol + 2 ATP + 3 Water + Nicotinamide adenine dinucleotide -> 2-Octaprenyl-6-methoxy-1,4-benzoquinol + 2 ADP + 3 proton + Nicotinamide adenine dinucleotide - reduced + 2 hydrogenphosphate  (cytoplasm)

12. 2-Octaprenyl-6-methoxy-benzoquinol methylase, EC 2.1.1.201
   2-Octaprenyl-6-methoxy-1,4-benzoquinol + S-Adenosyl-L-methionine -> 2-Octaprenyl-3-methyl-6-methoxy- 1,4-benzoquinol + S-Adenosyl-L-homocysteine + proton  (cytoplasm)

13. 2-Octaprenyl-3-methyl-6-methoxy-1,4-benzoquinol hydroxylase (anaerobic), EC 1.14.13.-
   2-Octaprenyl-3-methyl-6-methoxy- 1,4-benzoquinol + 2 ATP + 3 Water + Nicotinamide adenine dinucleotide -> 2-Octaprenyl-3-methyl-5-hydroxy-6-methoxy-1,4-benzoquinol + 2 ADP + 3 proton + Nicotinamide adenine dinucleotide - reduced + 2 hydrogenphosphate  (cytoplasm)

14. 3-Dimethylubiquinonol 3-methyltransferase, EC 2.1.1.64
   2-Octaprenyl-3-methyl-5-hydroxy-6-methoxy-1,4-benzoquinol + S-Adenosyl-L-methionine -> S-Adenosyl-L-homocysteine + proton + Ubiquinol-8  (cytoplasm)

Subsystem: Ubiquinone and other terpenoid-quinone biosynthesis